Biosynthesis of secondary metabolites - Pulveribacter suum (part 2 of 3)
KEGG pathway melm01110
Organism: Pulveribacter suum (Prokaryotes > Bacteria > Betaproteobacteria > Pulveribacter)
Genes are placed on KEGG's reference pathway by orthology. The organism may not use every step.

C5 isoprenoid biosynthesis, non-mevalonate pathway (module M00096, partly present)
8) Isopentenyl diphosphate <=> Dimethylallyl diphosphate. Reaction R01123. No gene is listed for this step.

Lysine biosynthesis, DAP aminotransferase pathway, aspartate => lysine (module M00527, partly present)
1) L-Aspartate <=> 4-Phospho-L-aspartate. Reaction R00480 (C7H73_10670), as in step 1 of module M00018.
2) 4-Phospho-L-aspartate <=> L-Aspartate 4-semialdehyde. Reaction R02291 (asd), as in step 2 of module M00018.
3) L-Aspartate 4-semialdehyde <=> (2S,4S)-4-Hydroxy-2,3,4,5-tetrahydrodipicolinate. L-Aspartate 4-semialdehyde + Pyruvate <=> (2S,4S)-4-Hydroxy-2,3,4,5-tetrahydrodipicolinate + H2O (R10147, EC 4.3.3.7). Catalysed by 4-hydroxy-tetrahydrodipicolinate synthase: C7H73_13120.
4) (2S,4S)-4-Hydroxy-2,3,4,5-tetrahydrodipicolinate <=> 2,3,4,5-Tetrahydrodipicolinate. 2,3,4,5-Tetrahydrodipicolinate + NAD+ + H2O <=> (2S,4S)-4-Hydroxy-2,3,4,5-tetrahydrodipicolinate + NADH + H+ (R04198, EC 1.17.1.8). Catalysed by 4-hydroxy-tetrahydrodipicolinate reductase: C7H73_03100. Alternatively: 2,3,4,5-Tetrahydrodipicolinate + NADP+ + H2O <=> (2S,4S)-4-Hydroxy-2,3,4,5-tetrahydrodipicolinate + NADPH + H+ (R04199, EC 1.17.1.8). Catalysed by 4-hydroxy-tetrahydrodipicolinate reductase: C7H73_03100.
5) 2,3,4,5-Tetrahydrodipicolinate <=> LL-2,6-Diaminoheptanedioate. Reaction R07613. No gene is listed for this step.
6) LL-2,6-Diaminoheptanedioate <=> meso-2,6-Diaminoheptanedioate (R02735, EC 5.1.1.7). Catalysed by diaminopimelate epimerase: C7H73_04110.
7) meso-2,6-Diaminoheptanedioate <=> L-Lysine. meso-2,6-Diaminoheptanedioate <=> L-Lysine + CO2 (R00451, EC 4.1.1.20). Catalysed by diaminopimelate decarboxylase: lysA (C7H73_14265).

Ubiquinone biosynthesis, O2-independent, prokaryotes, chorismate (+ polyprenyl-PP) => ubiquinol (module M00989, partly present)
1) Chorismate <=> 4-Hydroxybenzoate. Reaction R01302. No gene is listed for this step.
2) 4-Hydroxybenzoate + all-trans-Polyprenyl diphosphate <=> 4-Hydroxy-3-polyprenylbenzoate. all-trans-Polyprenyl diphosphate + 4-Hydroxybenzoate <=> 4-Hydroxy-3-polyprenylbenzoate + Diphosphate (R05000, EC 2.5.1.39). Catalysed by 4-hydroxybenzoate polyprenyltransferase: C7H73_00575.
3) 4-Hydroxy-3-polyprenylbenzoate <=> 2-Polyprenylphenol. 2-Polyprenylphenol + CO2 <=> 4-Hydroxy-3-polyprenylbenzoate (R04985, EC 4.1.1.98). Catalysed by 4-hydroxy-3-polyprenylbenzoate decarboxylase: C7H73_06075; flavin prenyltransferase: C7H73_06080.
4) 2-Polyprenylphenol <=> 2-Polyprenyl-6-hydroxyphenol. 2-Polyprenylphenol + Prephenate + Acceptor <=> 2-Polyprenyl-6-hydroxyphenol + Phenylpyruvate + CO2 + Reduced acceptor (R13439, EC 1.97.1.15). Catalysed by 2-(all-trans-polyprenyl)phenol 6-hydroxylase (prephenate) UbiU: C7H73_06100; 2-(all-trans-polyprenyl)phenol 6-hydroxylase (prephenate) UbiV: C7H73_06095.
5) 2-Polyprenyl-6-hydroxyphenol <=> 2-Polyprenyl-6-methoxyphenol. 2-Polyprenyl-6-hydroxyphenol + S-Adenosyl-L-methionine <=> 2-Polyprenyl-6-methoxyphenol + S-Adenosyl-L-homocysteine (R08769, EC 2.1.1.222). Catalysed by 2-polyprenyl-6-hydroxyphenyl methylase / 3-demethylubiquinone-9 3-methyltransferase: C7H73_09965.
6) 2-Polyprenyl-6-methoxyphenol <=> 2-Methoxy-6-all-trans-polyprenyl-1,4-benzoquinol. 2-Polyprenyl-6-methoxyphenol + Prephenate + Acceptor <=> 2-Methoxy-6-all-trans-polyprenyl-1,4-benzoquinol + Phenylpyruvate + CO2 + Reduced acceptor (R13440, EC 1.97.1.15). Catalysed by 2-(all-trans-polyprenyl)phenol 6-hydroxylase (prephenate) UbiU: C7H73_06100; 2-(all-trans-polyprenyl)phenol 6-hydroxylase (prephenate) UbiV: C7H73_06095.
7) 2-Methoxy-6-all-trans-polyprenyl-1,4-benzoquinol <=> 5-Methoxy-2-methyl-3-(all-trans-polyprenyl)benzene-1,4-diol. S-Adenosyl-L-methionine + 2-Methoxy-6-all-trans-polyprenyl-1,4-benzoquinol <=> S-Adenosyl-L-homocysteine + 5-Methoxy-2-methyl-3-(all-trans-polyprenyl)benzene-1,4-diol (R09737, EC 2.1.1.201). Catalysed by demethylmenaquinone methyltransferase / 2-methoxy-6-polyprenyl-1,4-benzoquinol methylase: C7H73_13690.
8) 5-Methoxy-2-methyl-3-(all-trans-polyprenyl)benzene-1,4-diol <=> 3-Demethylubiquinol. 5-Methoxy-2-methyl-3-(all-trans-polyprenyl)benzene-1,4-diol + Prephenate + Acceptor <=> 3-Demethylubiquinol + Phenylpyruvate + CO2 + Reduced acceptor (R13441, EC 1.97.1.15). Catalysed by 2-(all-trans-polyprenyl)phenol 6-hydroxylase (prephenate) UbiU: C7H73_06100; 2-(all-trans-polyprenyl)phenol 6-hydroxylase (prephenate) UbiV: C7H73_06095.
9) 3-Demethylubiquinol <=> Ubiquinol. S-Adenosyl-L-methionine + 3-Demethylubiquinol <=> S-Adenosyl-L-homocysteine + Ubiquinol (R12657, EC 2.1.1.64). Catalysed by 2-polyprenyl-6-hydroxyphenyl methylase / 3-demethylubiquinone-9 3-methyltransferase: C7H73_09965.

Ornithine-ammonia cycle (module M00978, partly present)
1) Ammonia <=> L-Glutamine. ATP + L-Glutamate + Ammonia <=> ADP + Orthophosphate + L-Glutamine (R00253, EC 6.3.1.2). Catalysed by glutamine synthetase: glnA (C7H73_06710).
2) L-Glutamine <=> Carbamoyl phosphate. 2 ATP + L-Glutamine + HCO3- + H2O <=> 2 ADP + Orthophosphate + L-Glutamate + Carbamoyl phosphate (R00575, EC 6.3.5.5). Catalysed by carbamoyl-phosphate synthase large subunit: carB (C7H73_09675); carbamoyl-phosphate synthase small subunit: C7H73_09685.
3) Carbamoyl phosphate <=> L-Citrulline. Carbamoyl phosphate + L-Ornithine <=> Orthophosphate + L-Citrulline (R01398, EC 2.1.3.3). Catalysed by ornithine carbamoyltransferase: argF (C7H73_06395).
4) L-Citrulline <=> N-(L-Arginino)succinate. ATP + L-Citrulline + L-Aspartate <=> AMP + Diphosphate + N-(L-Arginino)succinate (R01954, EC 6.3.4.5). Catalysed by argininosuccinate synthase: C7H73_07435.
5) N-(L-Arginino)succinate <=> L-Arginine. N-(L-Arginino)succinate <=> Fumarate + L-Arginine (R01086, EC 4.3.2.1). Catalysed by argininosuccinate lyase: argH (C7H73_05785).
6) L-Arginine <=> CO2 + Ammonia. Reaction R13308. No gene is listed for this step.

C10-C20 isoprenoid biosynthesis, bacteria (module M00364, partly present)
1) Dimethylallyl diphosphate + Isopentenyl diphosphate <=> Geranyl diphosphate. Dimethylallyl diphosphate + Isopentenyl diphosphate <=> Diphosphate + Geranyl diphosphate (R01658, EC 2.5.1.1). Catalysed by farnesyl diphosphate synthase: C7H73_12690; geranylgeranyl diphosphate synthase, type II: C7H73_12385.
2) Geranyl diphosphate + Isopentenyl diphosphate <=> trans,trans-Farnesyl diphosphate. Geranyl diphosphate + Isopentenyl diphosphate <=> Diphosphate + trans,trans-Farnesyl diphosphate (R02003, EC 2.5.1.10). Catalysed by farnesyl diphosphate synthase: C7H73_12690; geranylgeranyl diphosphate synthase, type II: C7H73_12385.
3) trans,trans-Farnesyl diphosphate + Isopentenyl diphosphate <=> Geranylgeranyl diphosphate. trans,trans-Farnesyl diphosphate + Isopentenyl diphosphate <=> Diphosphate + Geranylgeranyl diphosphate (R02061, EC 2.5.1.29). Catalysed by geranylgeranyl diphosphate synthase, type II: C7H73_12385.

Lutein biosynthesis, plants, lycopene => lutein (module M01040, partly present)
1) Lycopene <=> delta-Carotene. Reaction R06963. No gene is listed for this step.
2) delta-Carotene <=> alpha-Carotene (R06962, EC 5.5.1.19). Catalysed by lycopene beta-cyclase: crtY.
3) alpha-Carotene <=> Zeinoxanthin. alpha-Carotene + 2 Reduced ferredoxin + H+ + Oxygen <=> Zeinoxanthin + 2 Oxidized ferredoxin + H2O (R07530, EC 1.14.15.24). Catalysed by beta-carotene 3-hydroxylase: C7H73_12410.
4) Zeinoxanthin <=> Lutein. Reaction R07531. No gene is listed for this step.

Further reactions
  3-Oxo-OPC8-CoA <=> OPC6-CoA. OPC6-CoA + Acetyl-CoA <=> CoA + 3-Oxo-OPC8-CoA (R07891, EC 2.3.1.16). Catalysed by acetyl-CoA acyltransferase: C7H73_14920.
  3-Oxo-OPC6-CoA <=> OPC4-CoA. OPC4-CoA + Acetyl-CoA <=> CoA + 3-Oxo-OPC6-CoA (R07895, EC 2.3.1.16). Catalysed by acetyl-CoA acyltransferase: C7H73_14920.
  3-Oxo-OPC4-CoA <=> (+)-7-Isojasmonic acid CoA. (+)-7-Isojasmonic acid CoA + Acetyl-CoA <=> CoA + 3-Oxo-OPC4-CoA (R07899, EC 2.3.1.16). Catalysed by acetyl-CoA acyltransferase: C7H73_14920.
  Acetyl-CoA <=> Acetoacetyl-CoA. 2 Acetyl-CoA <=> CoA + Acetoacetyl-CoA (R00238, EC 2.3.1.16, 2.3.1.9). Catalysed by acetyl-CoA C-acetyltransferase: C7H73_03870, C7H73_08045, C7H73_09370, C7H73_10905, C7H73_12755; acetyl-CoA acyltransferase: C7H73_14920.
  (S)-3-Hydroxy-3-methylglutaryl-CoA <=> (R)-Mevalonate. (R)-Mevalonate + CoA + 2 NAD+ <=> (S)-3-Hydroxy-3-methylglutaryl-CoA + 2 NADH + 2 H+ (R02081, EC 1.1.1.88). Catalysed by hydroxymethylglutaryl-CoA reductase: C7H73_03910.
  trans-Anhydromevalonate 5-phosphate <=> Isopentenyl phosphate. trans-Anhydromevalonate 5-phosphate <=> Isopentenyl phosphate + CO2 (R12895, EC 4.1.1.126). Catalysed by flavin prenyltransferase: C7H73_06080.
  1,4-Dihydroxy-2-naphthoyl-CoA <=> 1,4-Dihydroxy-2-naphthoate. 1,4-Dihydroxy-2-naphthoyl-CoA + H2O <=> 1,4-Dihydroxy-2-naphthoate + CoA (R07262, EC 3.1.2.28). Catalysed by 1,4-dihydroxy-2-naphthoyl-CoA hydrolase: C7H73_01960.
  2-Phosphoglycolate <=> Glycolate. 2-Phosphoglycolate + H2O <=> Glycolate + Orthophosphate (R01334, EC 3.1.3.18). Catalysed by phosphoglycolate phosphatase: gph (C7H73_01550), C7H73_12775.
  Glycolate + Oxygen <=> Glyoxylate + Hydrogen peroxide (R00475, EC 1.1.3.15). Catalysed by glycolate dehydrogenase FAD-linked subunit: C7H73_00355; glycolate dehydrogenase FAD-binding subunit: C7H73_02330; glycolate dehydrogenase iron-sulfur subunit: C7H73_02340.
  Hydrogen peroxide <=> Oxygen. 2 Hydrogen peroxide <=> Oxygen + 2 H2O (R00009, EC 1.11.1.6). Catalysed by catalase: C7H73_09255.
  Glyoxylate + L-Glutamate <=> 2-Oxoglutarate + Glycine. Glycine + 2-Oxoglutarate <=> Glyoxylate + L-Glutamate (R00372, EC 2.6.1.-). Catalysed by 2-aminoadipate transaminase: C7H73_09125, C7H73_15350.
  Glycine <=> L-Serine. 5,10-Methylenetetrahydrofolate + Glycine + H2O <=> Tetrahydrofolate + L-Serine (R00945, EC 2.1.2.1). Catalysed by glycine hydroxymethyltransferase: glyA (C7H73_11685).
  Hydroxypyruvate <=> D-Glycerate. D-Glycerate + NAD+ <=> Hydroxypyruvate + NADH + H+ (R01388, EC 1.1.1.81). Catalysed by glyoxylate/hydroxypyruvate/2-ketogluconate reductase: C7H73_07545; glyoxylate/hydroxypyruvate reductase: C7H73_03995.
  Hydroxypyruvate <=> D-Glycerate. D-Glycerate + NADP+ <=> Hydroxypyruvate + NADPH + H+ (R01392, EC 1.1.1.79, 1.1.1.81). Catalysed by glyoxylate/hydroxypyruvate/2-ketogluconate reductase: C7H73_07545; glyoxylate/hydroxypyruvate reductase: C7H73_03995.
  Glycine <=> Ammonia. Glycine + Tetrahydrofolate + NAD+ <=> 5,10-Methylenetetrahydrofolate + Ammonia + CO2 + NADH + H+ (R01221, EC 1.4.1.27). Catalysed by glycine cleavage system P protein (glycine dehydrogenase): gcvP (C7H73_08075); dihydrolipoyl dehydrogenase: lpdA (C7H73_08455), lpdA (C7H73_10155), C7H73_10300, lpdA (C7H73_15165); glycine cleavage system T protein (aminomethyltransferase): gcvT (C7H73_08085); glycine cleavage system H protein: gcvH (C7H73_08080).
  Demethylmenaquinol <=> Menaquinol. Demethylmenaquinol + S-Adenosyl-L-methionine <=> Menaquinol + S-Adenosyl-L-homocysteine (R09736, EC 2.1.1.163). Catalysed by demethylmenaquinone methyltransferase / 2-methoxy-6-polyprenyl-1,4-benzoquinol methylase: C7H73_13690.
  5-Methoxy-2-methyl-3-(all-trans-polyprenyl)benzene-1,4-diol <=> 3-Demethylubiquinol. 5-Methoxy-2-methyl-3-(all-trans-polyprenyl)benzene-1,4-diol + Reduced acceptor + Oxygen <=> 3-Demethylubiquinol + Acceptor + H2O (R12067, EC 1.14.99.60). Catalysed by 3-demethoxyubiquinol 3-hydroxylase: C7H73_14490.
  D-Mannose 6-phosphate <=> D-Mannose 1-phosphate (R01818, EC 5.4.2.8). Catalysed by phosphomannomutase: C7H73_09235.
  Uroporphyrinogen III <=> Precorrin 2. 2 S-Adenosyl-L-methionine + Uroporphyrinogen III <=> 2 S-Adenosyl-L-homocysteine + Precorrin 2 (R03194, EC 2.1.1.107). Catalysed by uroporphyrin-III C-methyltransferase: cobA (C7H73_06980), cobA (C7H73_08625); uroporphyrin-III C-methyltransferase: C7H73_12335.
  Anthraniloyl-CoA <=> 2-Methylquinolin-4-ol. Anthraniloyl-CoA + 2 Malonyl-CoA <=> 2-Methylquinolin-4-ol + 3 CO2 + 3 CoA (R12049, EC 2.3.1.-). Catalysed by acyl carrier protein: C7H73_05840.
  Indoleglycerol phosphate <=> Indole. Indoleglycerol phosphate <=> Indole + D-Glyceraldehyde 3-phosphate (R02340, EC 4.2.1.20). Catalysed by tryptophan synthase alpha chain: C7H73_06020; tryptophan synthase beta chain: trpB.
  L-Methionine <=> S-Adenosyl-L-methionine. Orthophosphate + Diphosphate + S-Adenosyl-L-methionine <=> ATP + L-Methionine + H2O (R00177, EC 2.5.1.6). Catalysed by S-adenosylmethionine synthetase: C7H73_14320.
  Canthaxanthin <=> Phoenicoxanthin. Canthaxanthin + 2 Reduced ferredoxin + H+ + Oxygen <=> Phoenicoxanthin + 2 Oxidized ferredoxin + H2O (R07568, EC 1.14.15.24). Catalysed by beta-carotene 3-hydroxylase: C7H73_12410.
  Phoenicoxanthin <=> Astaxanthin. Phoenicoxanthin + 2 Reduced ferredoxin + H+ + Oxygen <=> Astaxanthin + 2 Oxidized ferredoxin + H2O (R07572, EC 1.14.15.24). Catalysed by beta-carotene 3-hydroxylase: C7H73_12410.
  Prephenate <=> L-Arogenate. Oxaloacetate + L-Arogenate <=> L-Aspartate + Prephenate (R01731, EC 2.6.1.57). Catalysed by aromatic-amino-acid transaminase: C7H73_10280.
  Siroheme <=> 12,18-Didecarboxysiroheme. Siroheme <=> 12,18-Didecarboxysiroheme + 2 CO2 (R12000, EC 4.1.1.111). Catalysed by siroheme decarboxylase: C7H73_08590, C7H73_08595, C7H73_08600.
  L-Arogenate <=> L-Phenylalanine. L-Arogenate <=> L-Phenylalanine + H2O + CO2 (R00691, EC 4.2.1.51). Catalysed by chorismate mutase / prephenate dehydratase: C7H73_09985.
  L-Glutamate + L-Cysteine => gamma-L-Glutamyl-L-cysteine. ATP + L-Glutamate + L-Cysteine <=> ADP + Orthophosphate + gamma-L-Glutamyl-L-cysteine (R00894, EC 6.3.2.2). Catalysed by glutamate---cysteine ligase: gshA (C7H73_03150), gshA (C7H73_07320).
  L-Histidine => Hercynine. L-Histidine + 3 S-Adenosyl-L-methionine + H+ <=> Hercynine + 3 S-Adenosyl-L-homocysteine (R01169, EC 2.1.1.44). Catalysed by L-histidine Nalpha-methyltransferase: egtD (C7H73_10480).
  trans,trans-Farnesyl diphosphate <=> di-trans,poly-cis-Undecaprenyl diphosphate. trans,trans-Farnesyl diphosphate + 8 Isopentenyl diphosphate <=> di-trans,poly-cis-Undecaprenyl diphosphate + 8 Diphosphate (R06447, EC 2.5.1.31). Catalysed by undecaprenyl diphosphate synthase: uppS (C7H73_09920).
  trans,trans-Farnesyl diphosphate <=> all-trans-Octaprenyl diphosphate. trans,trans-Farnesyl diphosphate + 5 Isopentenyl diphosphate <=> all-trans-Octaprenyl diphosphate + 5 Diphosphate (R09248, EC 2.5.1.90). Catalysed by octaprenyl-diphosphate synthase: C7H73_13825.
  S-Farnesyl protein <=> Protein C-terminal S-farnesyl-L-cysteine. S-Farnesyl protein + H2O <=> Protein C-terminal S-farnesyl-L-cysteine + Peptide (R09845, EC 3.4.24.84). Catalysed by STE24 endopeptidase: C7H73_05520.
  Acyl-carrier protein + Malonyl-CoA <=> Malonyl-[acyl-carrier protein]. Malonyl-CoA + Acyl-carrier protein <=> CoA + Malonyl-[acyl-carrier protein] (R01626, EC 2.3.1.39). Catalysed by [acyl-carrier-protein] S-malonyltransferase: fabD (C7H73_05830).
  Acetyl-CoA <=> Malonyl-CoA. ATP + Acetyl-CoA + HCO3- <=> ADP + Orthophosphate + Malonyl-CoA (R00742, EC 6.4.1.2). Catalysed by acetyl-CoA carboxylase, biotin carboxylase subunit: accC (C7H73_04325); acetyl-CoA carboxylase carboxyl transferase subunit alpha: C7H73_10685; acetyl-CoA carboxylase carboxyl transferase subunit beta: C7H73_06015; acetyl-CoA carboxylase biotin carboxyl carrier protein: C7H73_04320.
  Acetaldehyde <=> Acetate. Acetaldehyde + NAD+ + H2O <=> Acetate + NADH + H+ (R00710, EC 1.2.1.3). Catalysed by aldehyde dehydrogenase (NAD+): C7H73_09760.
  Acetate <=> Acetyl-CoA. ATP + Acetate + CoA <=> AMP + Diphosphate + Acetyl-CoA (R00235, EC 6.2.1.1). Catalysed by acetyl-CoA synthetase: acs (C7H73_12360).
  Propanoyl-CoA + Acetyl-CoA <=> 2-Methylacetoacetyl-CoA. Propanoyl-CoA + Acetyl-CoA <=> CoA + 2-Methylacetoacetyl-CoA (R00927, EC 2.3.1.16). Catalysed by acetyl-CoA acyltransferase: C7H73_14920.
  Malonyl-CoA <=> Dodecanoyl-[acyl-carrier protein]. Malonyl-CoA + Acetyl-CoA <=> Dodecanoyl-[acyl-carrier protein] (R11671). Catalysed by 3-oxoacyl-[acyl-carrier protein] reductase: C7H73_01175, C7H73_05225, fabG (C7H73_05835); enoyl-[acyl-carrier protein] reductase I: C7H73_08390; [acyl-carrier-protein] S-malonyltransferase: fabD.
  Pyruvate <=> Phosphoenolpyruvate. ATP + Pyruvate + H2O <=> AMP + Phosphoenolpyruvate + Orthophosphate (R00199, EC 2.7.9.2). Catalysed by pyruvate, water dikinase: C7H73_12035.
  Pyruvate <=> Phosphoenolpyruvate. ATP + Pyruvate <=> ADP + Phosphoenolpyruvate (R00200, EC 2.7.1.40). Catalysed by pyruvate kinase: pyk (C7H73_01035).
  Pyruvate <=> Acetyl-CoA. Pyruvate + CoA + NAD+ <=> Acetyl-CoA + CO2 + NADH + H+ (R00209, EC 1.2.1.104). Catalysed by pyruvate dehydrogenase E1 component: aceE (C7H73_10165); dihydrolipoyl dehydrogenase: lpdA, C7H73_10300; pyruvate dehydrogenase E2 component (dihydrolipoyllysine-residue acetyltransferase): aceF (C7H73_10160).
  Oxaloacetate <=> Phosphoenolpyruvate. GTP + Oxaloacetate <=> GDP + Phosphoenolpyruvate + CO2 (R00431, EC 4.1.1.32). Catalysed by phosphoenolpyruvate carboxykinase (GTP): C7H73_02085.
  Oxaloacetate <=> Phosphoenolpyruvate. ITP + Oxaloacetate <=> IDP + Phosphoenolpyruvate + CO2 (R00726, EC 4.1.1.32). Catalysed by phosphoenolpyruvate carboxykinase (GTP): C7H73_02085.
  4-Coumarate <=> 4-Hydroxystyrene. 4-Coumarate <=> 4-Hydroxystyrene + CO2 (R02952, EC 4.1.1.102). Catalysed by flavin prenyltransferase: C7H73_06080.
  Dopamine <=> 3,4-Dihydroxyphenylacetaldehyde. Dopamine + H2O + Oxygen <=> 3,4-Dihydroxyphenylacetaldehyde + Ammonia + Hydrogen peroxide (R04300, EC 1.4.3.4). Catalysed by monoamine oxidase: C7H73_11080.
  (S)-4-Hydroxymandelate <=> 4-Hydroxyphenylglyoxylate. (S)-4-Hydroxymandelate + Oxygen <=> 4-Hydroxyphenylglyoxylate + Hydrogen peroxide (R06633, EC 1.1.3.46). Catalysed by 4-hydroxymandelate oxidase: C7H73_03560.
  L-Tyrosine <=> 3-(4-Hydroxyphenyl)pyruvate. L-Tyrosine + 2-Oxoglutarate <=> 3-(4-Hydroxyphenyl)pyruvate + L-Glutamate (R00734, EC 2.6.1.57, 2.6.1.9). Catalysed by histidinol-phosphate aminotransferase: C7H73_09090, C7H73_14020; aromatic-amino-acid transaminase: C7H73_10280.
  all-trans-Neurosporene <=> beta-Zeacarotene (R04801, EC 5.5.1.19). Catalysed by lycopene beta-cyclase: crtY.
  Dimethylallyl diphosphate <=> tRNA containing 6-isopentenyladenosine. Dimethylallyl diphosphate + tRNA adenine <=> Diphosphate + tRNA containing 6-isopentenyladenosine (R01122, EC 2.5.1.75). Catalysed by tRNA dimethylallyltransferase: C7H73_12560.
  Dimethylallyl diphosphate <=> 1-Hydroxy-2-methyl-2-butenyl 4-diphosphate. Dimethylallyl diphosphate + 2 Oxidized ferredoxin + H2O <=> 1-Hydroxy-2-methyl-2-butenyl 4-diphosphate + 2 Reduced ferredoxin + 2 H+ (R08210, EC 1.17.7.4). Catalysed by 4-hydroxy-3-methylbut-2-en-1-yl diphosphate reductase: C7H73_05045.
  Isochorismate <=> Salicylate. Isochorismate <=> Salicylate + Pyruvate (R06602, EC 4.2.99.21). Catalysed by isochorismate pyruvate lyase: C7H73_01565.
  L-Valine <=> 3-Methyl-2-oxobutanoic acid. L-Valine + Pyruvate <=> 3-Methyl-2-oxobutanoic acid + L-Alanine (R01215, EC 2.6.1.66). Catalysed by alanine-synthesizing transaminase: C7H73_06190.
  2-Oxoglutarate <=> Succinyl-CoA. 2-Oxoglutarate + CoA + NAD+ <=> Succinyl-CoA + CO2 + NADH + H+ (R08549, EC 1.2.1.105). Catalysed by 2-oxoglutarate dehydrogenase E1 component: sucA (C7H73_08445); dihydrolipoyl dehydrogenase: lpdA, C7H73_10300; 2-oxoglutarate dehydrogenase E2 component (dihydrolipoamide succinyltransferase): C7H73_08450.
  L-Glutamate <=> 2-Oxoglutarate. 2 L-Glutamate + NADP+ <=> L-Glutamine + 2-Oxoglutarate + NADPH + H+ (R00114, EC 1.4.1.13). Catalysed by glutamate synthase (NADPH) large chain: C7H73_14190; glutamate synthase (NADPH) small chain: gltD (C7H73_14185).
  L-Glutamate <=> L-Glutamyl 5-phosphate. ATP + L-Glutamate <=> ADP + L-Glutamyl 5-phosphate (R00239, EC 2.7.2.11). Catalysed by glutamate 5-kinase: C7H73_13805.
  L-Glutamate <=> N-Acetyl-L-glutamate. Acetyl-CoA + L-Glutamate <=> CoA + N-Acetyl-L-glutamate (R00259, EC 2.3.1.1). Catalysed by glutamate N-acetyltransferase / amino-acid N-acetyltransferase: argJ (C7H73_13900); amino-acid N-acetyltransferase: C7H73_07925.
  N-Acetyl-L-glutamate <=> N-Acetyl-L-glutamate 5-phosphate. ATP + N-Acetyl-L-glutamate <=> ADP + N-Acetyl-L-glutamate 5-phosphate (R02649, EC 2.7.2.8). Catalysed by acetylglutamate kinase: argB (C7H73_14950).
  Uroporphyrinogen I <=> Coproporphyrinogen I. Uroporphyrinogen I <=> Coproporphyrinogen I + 4 CO2 (R04972, EC 4.1.1.37). Catalysed by uroporphyrinogen decarboxylase: C7H73_03425.
  Protoporphyrin <=> Magnesium protoporphyrin. ATP + Protoporphyrin + Magnesium cation + H2O <=> ADP + Orthophosphate + Magnesium protoporphyrin + 2 H+ (R03877, EC 6.6.1.1). Catalysed by magnesium chelatase subunit I: C7H73_05380.
  Heme <=> Heme O. Heme + H2O + trans,trans-Farnesyl diphosphate <=> Heme O + Diphosphate (R07411, EC 2.5.1.141). Catalysed by heme o synthase: C7H73_04780.
  Heme O <=> Heme A. Heme O + H2O + 2 Acceptor <=> Heme A + 2 Reduced acceptor (R07412, EC 1.17.99.9). Catalysed by heme a synthase: C7H73_04775.
  3-Phospho-D-glycerate <=> 3-Phospho-D-glyceroyl phosphate. ATP + 3-Phospho-D-glycerate <=> ADP + 3-Phospho-D-glyceroyl phosphate (R01512, EC 2.7.2.3). Catalysed by phosphoglycerate kinase: pgk (C7H73_01630).
  3-Phospho-D-glycerate <=> 3-Phosphonooxypyruvate. 3-Phospho-D-glycerate + NAD+ <=> 3-Phosphonooxypyruvate + NADH + H+ (R01513, EC 1.1.1.95). Catalysed by D-3-phosphoglycerate dehydrogenase / 2-oxoglutarate reductase: C7H73_10650, C7H73_13710.
  L-Serine <=> Pyruvate. L-Serine <=> Pyruvate + Ammonia (R00220, EC 4.3.1.17, 4.3.1.19). Catalysed by L-serine dehydratase: C7H73_02210; threonine dehydratase: C7H73_02095, ilvA (C7H73_14500), C7H73_15365.
  L-Serine <=> O-Phospho-L-serine. O-Phospho-L-serine + H2O <=> L-Serine + Orthophosphate (R00582, EC 3.1.3.3). Catalysed by phosphoserine phosphatase: serB (C7H73_09740).
  O-Phospho-L-serine <=> 3-Phosphonooxypyruvate. O-Phospho-L-serine + 2-Oxoglutarate <=> 3-Phosphonooxypyruvate + L-Glutamate (R04173, EC 2.6.1.52). Catalysed by phosphoserine aminotransferase: C7H73_09980.
  L-Cystathionine <=> L-Homocysteine. L-Cystathionine + H2O <=> L-Homocysteine + Ammonia + Pyruvate (R01286, EC 4.4.1.13). Catalysed by cysteine-S-conjugate beta-lyase: C7H73_10385.
  L-Homocysteine <=> L-Methionine. 5-Methyltetrahydrofolate + L-Homocysteine <=> Tetrahydrofolate + L-Methionine (R00946, EC 2.1.1.13). Catalysed by 5-methyltetrahydrofolate--homocysteine methyltransferase: C7H73_02135, C7H73_02255.
  2-(2'-Methylthio)ethylmalic acid <=> 3-(2'-Methylthio)ethylmalic acid (R08620, EC 4.2.1.170). Catalysed by 3-isopropylmalate/(R)-2-methylmalate dehydratase large subunit: leuC.
  2-Oxo-5-methylthiopentanoic acid <=> Homomethionine. 2-Oxo-5-methylthiopentanoic acid + L-Amino acid <=> Homomethionine + 2-Oxo acid (R08622, EC 2.6.1.-). Catalysed by branched-chain amino acid aminotransferase: C7H73_02390.
  L-Homocysteine <=> L-Methionine. 5-Methyltetrahydropteroyltri-L-glutamate + L-Homocysteine <=> Tetrahydropteroyltri-L-glutamate + L-Methionine (R04405, EC 2.1.1.14). Catalysed by 5-methyltetrahydropteroyltriglutamate--homocysteine methyltransferase: C7H73_11780.
  D-Glycerate <=> 2-Phospho-D-glycerate. D-Glycerate + ATP <=> 2-Phospho-D-glycerate + ADP (R08572, EC 2.7.1.165). Catalysed by glycerate 2-kinase: C7H73_12275.
  2-Phospho-D-glycerate <=> Phosphoenolpyruvate. 2-Phospho-D-glycerate <=> Phosphoenolpyruvate + H2O (R00658, EC 4.2.1.11). Catalysed by enolase 1/2/3: C7H73_13185.
  2-Phospho-D-glycerate <=> 3-Phospho-D-glycerate (R01518, EC 5.4.2.11). Catalysed by 2,3-bisphosphoglycerate-dependent phosphoglycerate mutase: C7H73_04885; 2,3-bisphosphoglycerate-dependent phosphoglycerate mutase: C7H73_03465.
  Ammonia <=> L-Glutamine. L-Glutamine + H2O <=> L-Glutamate + Ammonia (R00256, EC 3.5.1.38, 6.3.5.5). Catalysed by carbamoyl-phosphate synthase large subunit: carB; carbamoyl-phosphate synthase small subunit: C7H73_09685; glutamin-(asparagin-)ase: C7H73_03415.
  L-Proline <=> (S)-1-Pyrroline-5-carboxylate. L-Proline + NAD+ <=> (S)-1-Pyrroline-5-carboxylate + NADH + H+ (R01248, EC 1.5.1.2). Catalysed by pyrroline-5-carboxylate reductase: C7H73_00570.
  L-Proline <=> (S)-1-Pyrroline-5-carboxylate. L-Proline + NADP+ <=> (S)-1-Pyrroline-5-carboxylate + NADPH + H+ (R01251, EC 1.5.1.2). Catalysed by pyrroline-5-carboxylate reductase: C7H73_00570.
  L-Proline <=> (S)-1-Pyrroline-5-carboxylate. L-Proline + Quinone <=> (S)-1-Pyrroline-5-carboxylate + Hydroquinone (R01253, EC 1.5.5.2). Catalysed by RHH-type transcriptional regulator, proline utilization regulon repressor / proline dehydrogenase / delta 1-pyrroline-5-carboxylate dehydrogenase: putA (C7H73_11095).
  ATP + Glycerol <=> ADP + sn-Glycerol 3-phosphate (R00847, EC 2.7.1.30). Catalysed by glycerol kinase: glpK (C7H73_00565).
  Links D-Glyceraldehyde and D-Glycerate. D-Glyceraldehyde + NAD+ + H2O <=> D-Glycerate + NADH + H+ (R01752, EC 1.2.1.3). Catalysed by aldehyde dehydrogenase (NAD+): C7H73_09760.
  Links Triacylglycerol and 1,2-Diacyl-sn-glycerol. Triacylglycerol + H2O <=> 1,2-Diacyl-sn-glycerol + Fatty acid (R02250, EC 3.1.1.3). Catalysed by triacylglycerol lipase: C7H73_15280.
